One subsystem of Path2Models BMID000000140427, a genome-scale metabolic model of Escherichia coli (strain K12 / W3110 / ATCC 27325 / DSM 5911): 1 reaction and 4 genes.
The model assigns no subsystems; reactions are grouped by the KEGG pathway of their KEGG reaction, so a group may be only a fragment of its pathway. Arrows are two-way because the pipeline did not curate directions.

- H(+) + malonyl-CoA(5-) + ADP + phosphate <=> acetyl-CoA(4-) + ATP + bicarbonate in the intracellular. Acetyl-CoA:carbon-dioxide ligase (ADP-forming) (EC 6.4.1.2), encoded by Y75_p0181 or Y75_p2282 or Y75_p3173 or Y75_p3174. KEGG R00742.

Subsystem: Aflatoxin biosynthesis